Cell wall biosynthesis in Photobacterium damselae Phdp Wu 1
Subsystem of AGORA2 Photobacterium damselae Phdp Wu 1, a genome-scale metabolic model of Photobacterium damselae Phdp Wu 1, version 2.01. It holds 41 reactions and 19 genes.
Reactions are grouped by the subsystem they have in other AGORA2 strains.

reaction | equation | compartment | EC | gene rule | PMID
CDPGLYCGPT: CDP-glycerol polyglycerophosphate glycerophosphotransferase | N-Acetyl-beta-D-mannosaminyl-1,4-N-acetyl-D- glucosaminyldiphosphoundecaprenol + 45 CDPglycerol <=> 45 CMP + 45 H+ + Prenol-45n teichoic acid | cytoplasm | - | unknown gene and BST98_RS04130 | -
PGPGT: Polyglycerol-phosphate alpha-glucosyltransferase | Prenol-45n teichoic acid + 45 UDPglucose <=> 45 H+ + Prenol-45n teichoic acid-glucose substituted + 45 UDP | cytoplasm | - | BST98_RS00755 | -
G1PACT: glucosamine-1-phosphate N-acetyltransferase | Acetyl-CoA + D-Glucosamine 1-phosphate => N-Acetyl-D-glucosamine 1-phosphate + CoA + H+ | cytoplasm | 2.3.1.157 | BST98_RS14635 and BST98_RS14635 | -
GLNSP1: glutamine synthetase (uaaAgld) | ATP + Ammonium + Undecaprenyl-diphospho-N-acetylmuramoyl-(N-acetylglucosamine)-L-alanyl-D-glutamyl-L-lysyl-D-alanyl-D-alanine => ADP + H+ + phosphate + Undecaprenyl-diphospho-N-acetylmuramoyl-(N-acetylglucosamine)-L-alanyl-D-glutaminyl-L-lysyl-D-alanyl-D-alanine | cytoplasm | 6.3.1.2 | BST98_RS14045 | -
HDG3PACT: Hexadecanoyl(palmitoyl)-glycerol-3-phosphate O-acyltransferase | Glycerol 3-phosphate + fa6coa,Iso-C16:0 CoA Isohexadecanoyl-CoA <=> 1-hexadecanoyl-sn-glycerol 3-phosphate + CoA | cytoplasm | - | BST98_RS00495 or (BST98_RS05180 and BST98_RS12660) | -
PGAMT: phosphoglucosamine mutase | D-Glucosamine 1-phosphate <=> D-Glucosamine 6-phosphate | cytoplasm | 5.4.2.10 | BST98_RS11985 | -
SGAT: Stearoyl-glycerol-3-phosphate O-acyltransferase | Glycerol 3-phosphate + Stearoyl-CoA (n-C18:0CoA) => 1-octadecanoyl-sn-glycerol 3-phosphate + CoA | cytoplasm | - | BST98_RS00495 or (BST98_RS12660 and BST98_RS05180) | -
TDG3PACT: Tetradecanoyl-CoA(myristoyl)-glycerol-3-phosphate O-acyltransferase | Glycerol 3-phosphate + Tetradecanoyl-CoA (n-C14:0CoA) <=> 1-tetradecanoyl-sn-glycerol 3-phosphate + CoA | cytoplasm | - | BST98_RS00495 or (BST98_RS12660 and BST98_RS05180) | -
TDPDRE: DTDP-4-Dehydrorhamnose 3, 5-Epimerase | dTDP-4-dehydro-6-deoxy-alpha-D-glucose(2-) => dTDP-4-dehydro-6-deoxy-L-mannose(2-) | cytoplasm | 5.1.3.13 | - | -
TECA1S140: myristoyl-lipoteichoic acid synthesis (n=24), linked, unsubstituted | 24 CDPglycerol + Diglucosyl-1,2 dimyristoylglycerol <=> 24 CMP + 24 H+ + Myristoyllipoteichoic acid (n=24), linked, unsubstituted | cytoplasm | 2.7.8.12 | BST98_RS04130 | -
TECA2S140: Myristoyl-lipoteichoic acid synthesis n=24 linked glucose substituted | Myristoyllipoteichoic acid (n=24), linked, unsubstituted + 24 UDPglucose <=> 24 H+ + Myristoyllipoteichoic acid (n=24), linked, glucose substituted + 24 UDP | cytoplasm | - | BST98_RS00755 | -
TECA1S160: palmitoyl-lipoteichoic acid synthesis (n=24), linked, unsubstituted | 24 CDPglycerol + Diglucosyl-1,2 dipalmitoylglycerol <=> 24 CMP + 24 H+ + Palmitoyllipoteichoic acid (n=24), linked, unsubstituted | cytoplasm | 2.7.8.12 | BST98_RS04130 | -
TECA2S160: Palmitoyl-lipoteichoic acid synthesis n=24 linked glucose substituted | Palmitoyllipoteichoic acid (n=24), linked, unsubstituted + 24 UDPglucose <=> 24 H+ + Palmitoyllipoteichoic acid (n=24), linked, glucose substituted + 24 UDP | cytoplasm | - | BST98_RS00755 | -
TECA1S180: stearoyl-lipoteichoic acid synthesis (n=24), linked, unsubstituted | 24 CDPglycerol + Diglucosyl-1,2 distearoylglycerol <=> 24 CMP + 24 H+ + Stearoyllipoteichoic acid (n=24), linked, unsubstituted | cytoplasm | 2.7.8.12 | BST98_RS04130 | -
TECA2S180: Stearoyl-lipoteichoic acsd synthesis n=24 linked glucose substituted | Stearoyllipoteichoic acid (n=24), linked, unsubstituted + 24 UDPglucose <=> 24 H+ + Stearoyllipoteichoic acid (n=24), linked, glucose substituted + 24 UDP | cytoplasm | - | BST98_RS00755 | -
TECA1SAI15: anteisopentadecanoyl-lipoteichoic acid synthesis (n=24), linked, unsubstituted | 24 CDPglycerol + Diglucosyl-1,2 dianteisopentadecanoylglycerol <=> Anteisopentadecanoyllipoteichoic acid (n=24), linked, unsubstituted + 24 CMP + 24 H+ | cytoplasm | 2.7.8.12 | BST98_RS04130 | -
TECA2SAI15: Anteisopentadecanoyl-lipoteichoic acid synthesis n=24 linked glucose substituted | Anteisopentadecanoyllipoteichoic acid (n=24), linked, unsubstituted + 24 UDPglucose <=> Anteisopentadecanoyllipoteichoic acid (n=24), linked, glucose substituted + 24 H+ + 24 UDP | cytoplasm | - | BST98_RS00755 | -
TECA1SAI17: anteisoheptadecanoyl-lipoteichoic acid synthesis (n=24), linked, unsubstituted | 24 CDPglycerol + Diglucosyl-1,2 dianteisoheptadecanoylglycerol <=> Anteisoheptadecanoyllipoteichoic acid (n=24), linked, unsubstituted + 24 CMP + 24 H+ | cytoplasm | 2.7.8.12 | BST98_RS04130 | -
TECA2SAI17: Anteisoheptadecanoyl-lipoteichoic acid synthesis n=24 linked glucose substituted | Anteisoheptadecanoyllipoteichoic acid (n=24), linked, unsubstituted + 24 UDPglucose <=> Anteisoheptadecanoyllipoteichoic acid (n=24), linked, glucose substituted + 24 H+ + 24 UDP | cytoplasm | - | BST98_RS00755 | -
TECA1SI14: isotetradecanoyl-lipoteichoic acid synthesis (n=24), linked, unsubstituted | 24 CDPglycerol + Diglucosyl-1,2 diisotetradecanoylglycerol <=> 24 CMP + 24 H+ + Isotetradecanoyllipoteichoic acid (n=24), linked, unsubstituted | cytoplasm | 2.7.8.12 | BST98_RS04130 | -
TECA2SI14: Isotetradecanoyl-lipoteichoic acid synthesis n=24 linked glucose substituted | Isotetradecanoyllipoteichoic acid (n=24), linked, unsubstituted + 24 UDPglucose <=> 24 H+ + Isotetradecanoyllipoteichoic acid (n=24), linked, glucose substituted + 24 UDP | cytoplasm | - | BST98_RS00755 | -
TECA1SI15: isopentadecanoyl-lipoteichoic acid synthesis (n=24), linked, unsubstituted | 24 CDPglycerol + Diglucosyl-1,2 diisopentadecanoylglycerol <=> 24 CMP + 24 H+ + Isopentadecanoyllipoteichoic acid (n=24), linked, unsubstituted | cytoplasm | 2.7.8.12 | BST98_RS04130 | -
TECA2SI15: Isopentadecanoyl-lipoteichoic acid synthesis n=24 linked glucose substituted | Isopentadecanoyllipoteichoic acid (n=24), linked, unsubstituted + 24 UDPglucose <=> 24 H+ + Isopentadecanoyllipoteichoic acid (n=24), linked, glucose substituted + 24 UDP | cytoplasm | - | BST98_RS00755 | -
TECA1SI16: isohexadecanoyl-lipoteichoic acid synthesis (n=24), linked, unsubstituted | 24 CDPglycerol + Diglucosyl-1,2 diisohexadecanoylglycerol <=> 24 CMP + 24 H+ + Isohexadecanoyllipoteichoic acid (n=24), linked, unsubstituted | cytoplasm | 2.7.8.12 | BST98_RS04130 | -
TECA2SI16: Isohexadecanoyl-lipoteichoic acid synthesis n=24 linked glucose substituted | Isohexadecanoyllipoteichoic acid (n=24), linked, unsubstituted + 24 UDPglucose <=> 24 H+ + Isohexadecanoyllipoteichoic acid (n=24), linked, glucose substituted + 24 UDP | cytoplasm | - | BST98_RS00755 | -
TECA1SI17: isoheptadecanoyl-lipoteichoic acid synthesis (n=24), linked, unsubstituted | 24 CDPglycerol + Diglucosyl-1,2 diisoheptadecanoylglycerol <=> 24 CMP + 24 H+ + Isoheptadecanoyllipoteichoic acid (n=24), linked, unsubstituted | cytoplasm | 2.7.8.12 | BST98_RS04130 | -
TECA2SI17: Isoheptadecanoyl-lipoteichoic acid synthesis n=24 linked glucose substituted | Isoheptadecanoyllipoteichoic acid (n=24), linked, unsubstituted + 24 UDPglucose <=> 24 H+ + Isoheptadecanoyllipoteichoic acid (n=24), linked, glucose substituted + 24 UDP | cytoplasm | - | BST98_RS00755 | -
UAPGR: UDP-N-acetylenolpyruvoylglucosamine reductase | H+ + NADPH + UDP-N-acetyl-3-O-(1-carboxyvinyl)-D-glucosamine => NADP+ + UDP-N-acetylmuramate | cytoplasm | 1.1.1.158 | BST98_RS13735 | -
UAMAS: UDP-N-acetylmuramoyl-L-alanine synthetase | L-alanine + ATP + UDP-N-acetylmuramate => ADP + H+ + phosphate + UDP-N-acetylmuramoyl-L-alanine | cytoplasm | 6.3.2.8 | BST98_RS01900 | -
UAMAGS: UDP-N-acetylmuramoyl-L-alanyl-D-glutamate synthetase | ATP + D-Glutamate + UDP-N-acetylmuramoyl-L-alanine => ADP + H+ + phosphate + UDP-N-acetylmuramoyl-L-alanyl-D-glutamate | cytoplasm | 6.3.2.9 | BST98_RS01885 | -
UAAGDS: UDP-N-acetylmuramoyl-L-alanyl-D-glutamyl-meso-2,6-diaminopimelate synthetase | meso-2,6-Diaminoheptanedioate + ATP + UDP-N-acetylmuramoyl-L-alanyl-D-glutamate => ADP + H+ + phosphate + UDP-N-acetylmuramoyl-L-alanyl-D-gamma-glutamyl-meso-2,6-diaminopimelate | cytoplasm | 6.3.2.13 | BST98_RS01870 | -
UGMDDS: UDP-N-acetylmuramoyl-L-alanyl-D-glutamyl-meso-2,6-diaminopimeloyl-D-alanyl-D-alanine synthetase | D-Alanyl-D-alanine + ATP + UDP-N-acetylmuramoyl-L-alanyl-D-gamma-glutamyl-meso-2,6-diaminopimelate => ADP + H+ + phosphate + UDP-N-acetylmuramoyl-L-alanyl-D-glutamyl-meso-2,6-diaminopimeloyl-D-alanyl-D-alanine | cytoplasm | 6.3.2.15 | - | -
PAPPT3: phospho-N-acetylmuramoyl-pentapeptide-transferase (meso-2,6-diaminopimelate) | Undecaprenyl phosphate + UDP-N-acetylmuramoyl-L-alanyl-D-glutamyl-meso-2,6-diaminopimeloyl-D-alanyl-D-alanine => Undecaprenyl-diphospho-N-acetylmuramoyl-L-alanyl-D-glutamyl-meso-2,6-diaminopimeloyl-D-alanyl-D-alanine + UMP | cytoplasm | 2.7.8.13 | BST98_RS01880 | -
UAGPT3: UDP-N-acetylglucosamine-N-acetylmuramyl-(pentapeptide)pyrophosphoryl-undecaprenol N-acetylglucosamine transferase | UDP-N-acetyl-alpha-D-glucosamine(2-) + Undecaprenyl-diphospho-N-acetylmuramoyl-L-alanyl-D-glutamyl-meso-2,6-diaminopimeloyl-D-alanyl-D-alanine => H+ + Undecaprenyl-diphospho-N-acetylmuramoyl-(N-acetylglucosamine)-L-ala-D-glu-meso-2,6-diaminopimeloyl-D-ala-D-ala + UDP | cytoplasm | 2.4.1.227 | BST98_RS01895 | -
GLNSP3: glutamine synthetase (uaagmda) | ATP + Ammonium + Undecaprenyl-diphospho-N-acetylmuramoyl-(N-acetylglucosamine)-L-ala-D-glu-meso-2,6-diaminopimeloyl-D-ala-D-ala => ADP + H+ + phosphate + Undecaprenyl-diphospho-N-acetylmuramoyl-(N-acetylglucosamine)-L-alanyl-D-glutaminyl-meso-2,6-diaminopimeloyl-D-alanyl-D-alanine | cytoplasm | 6.3.1.2 | BST98_RS14045 | -
PEPGLY: Peptidoglycan subunit synthesis | Peptidoglycan polymer (n-1 subunits) + H+ + Undecaprenyl-diphospho-N-acetylmuramoyl-(N-acetylglucosamine)-L-ala-D-glu-meso-2,6-diaminopimeloyl-D-ala-D-ala => Peptidoglycan polymer (n subunits) + CO2 + Undecaprenyl diphosphate | cytoplasm | - | BST98_RS02130 or BST98_RS00975 or BST98_RS15195 | -
UDCPDP: undecaprenyl-diphosphatase | H2O + Undecaprenyl diphosphate => H+ + phosphate + Undecaprenyl phosphate | cytoplasm | 3.6.1.27 | BST98_RS12645 | -
PAPPT2: phospho-N-acetylmuramoyl-pentapeptide-transferase (gamma-glutamate) | UDP-N-acetylmuramoyl-L-alanyl-gamma-D-glutamyl-L-lysyl-D-alanyl-D-alanine + Undecaprenyl phosphate => Undecaprenyl-diphospho-N-acetylmuramoyl-L-alanyl-gamma-D-glutamyl-L-lysyl-D-alanyl-D-alanine + UMP | cytoplasm | 2.7.8.13 | BST98_RS01880 | -
UAGPT2: UDP-N-acetylglucosamine-N-acetylmuramyl-(pentapeptide)pyrophosphoryl-undecaprenol N-acetylglucosamine transferase | Undecaprenyl-diphospho-N-acetylmuramoyl-L-alanyl-gamma-D-glutamyl-L-lysyl-D-alanyl-D-alanine + UDP-N-acetyl-alpha-D-glucosamine(2-) => H+ + Undecaprenyl-diphospho-N-acetylmuramoyl-(N-acetylglucosamine)-L-alanyl-gamma-D-glutamyl-L-lysyl-D-alanyl-D-alanine + UDP | cytoplasm | 2.4.1.227 | BST98_RS01895 | -
GLNSP2: glutamine synthetase (uaaGgla) | ATP + Ammonium + Undecaprenyl-diphospho-N-acetylmuramoyl-(N-acetylglucosamine)-L-alanyl-gamma-D-glutamyl-L-lysyl-D-alanyl-D-alanine => ADP + H+ + phosphate + Undecaprenyl-diphospho-N-acetylmuramoyl-(N-acetylglucosamine)-L-alanyl-D-isoglutaminyl-L-lysyl-D-alanyl-D-alanine | cytoplasm | 6.3.1.2 | BST98_RS14045 | -
UDCPDPS: Undecaprenyl diphosphate synthase | Farnesyl diphosphate + 8 Isopentenyl diphosphate => 8 Diphosphate + Undecaprenyl diphosphate | cytoplasm | 2.5.1.31 | BST98_RS03110 | -